One subsystem of Path2Models BMID000000142282, a genome-scale metabolic model of Streptococcus thermophilus (strain ND03): 69 reactions and 55 genes.
The model assigns no subsystems; reactions are grouped by the KEGG pathway of their KEGG reaction, so a group may be only a fragment of its pathway. Arrows are two-way because the pipeline did not curate directions.

reaction | equation | compartment | EC | gene rule | PMID
ATP:pyruvate 2-O-phosphotransferase | pyruvate + ATP <=> H(+) + ADP + phosphoenolpyruvate | intracellular | 2.7.1.40 | STND_1132 or STND_0878 | -
GTP:pyruvate 2-O-phosphotransferase | H(+) + pyruvate + GTP <=> H(+) + GDP(2-) + phosphoenolpyruvate | intracellular | 2.7.1.40 | STND_1132 or STND_0878 | -
2'-Deoxyguanosine 5'-diphosphate:oxidized-thioredoxin 2'-oxidoreductase | thioredoxin + GDP(2-) <=> thioredoxin disulfide + H2O + dGDP | intracellular | 1.17.4.1 | STND_1220 or STND_1221 | -
ATP:dGMP phosphotransferase | dGDP + ADP <=> ATP + dGMP(2-) | intracellular | 2.7.4.12, 2.7.4.8 | STND_1363 | -
2'-Deoxyguanosine 5'-triphosphate diphosphohydrolase | H2O + dGTP(3-) <=> H(+) + diphosphate(3-) + dGMP(2-) | intracellular | 3.5.4.25, 3.6.1.-, 3.6.1.19, 3.6.1.23, 3.6.1.55, 3.6.1.56 | STND_0254 | -
5-phosphoribosylamine:diphosphate phospho-alpha-D-ribosyltransferase (glutamate-amidating) | H2O + L-glutamine zwitterion + 5-phosphoribosyl diphosphate <=> diphosphate(3-) + 5-phosphonato-D-ribosylaminium(1-) + L-glutamate | intracellular | 2.4.2.14 | STND_0029 | -
Xanthosine-5'-phosphate:L-glutamine amido-ligase (AMP-forming) | H2O + 5'-xanthylate(2-) + ATP + L-glutamine zwitterion <=> 2 H(+) + diphosphate(3-) + GMP(3-) + AMP + L-glutamate | intracellular | 6.3.4.1, 6.3.5.2 | STND_0861 | -
5'-Phosphoribosylformylglycinamide:L-glutamine amido-ligase (ADP-forming) | H2O + ATP + L-glutamine zwitterion + N(2)-formyl-N(1)-(5-phospho-D-ribosyl)glycinamide(2-) <=> H(+) + 2-(Formamido)-N1-(5-prime-phosphoribosyl)acetamidine + ADP + L-glutamate + phosphate | intracellular | 6.3.5.3 | STND_0028 | -
2-(Formamido)-N1-(5-phosphoribosyl)acetamidine cyclo-ligase (ADP-forming) | H(+) + ATP + 2-(Formamido)-N1-(5-prime-phosphoribosyl)acetamidine <=> H(+) + 5-amino-1-(5-phosphonato-D-ribosyl)imidazol-3-ium + ADP + phosphate | intracellular | 6.3.3.1 | STND_0030 | -
5-amino-1-(5-phospho-D-ribosyl)imidazole:carbon-dioxide ligase (ADP-forming) | 2 H(+) + 5-carboxylatoamino-1-(5-O-phosphonato-D-ribosyl)imidazole(3-) + ADP + phosphate <=> ATP + 5-amino-1-(5-phosphonato-D-ribosyl)imidazol-3-ium + bicarbonate | intracellular | 6.3.4.18 | STND_0039 | -
Xanthosine-5'-phosphate:ammonia ligase (AMP-forming) | 2 H(+) + diphosphate(3-) + GMP(3-) + AMP <=> NH4(+) + 5'-xanthylate(2-) + ATP | intracellular | 6.3.4.1, 6.3.5.2 | STND_0861 | -
Deoxyadenosine aminohydrolase | H(+) + H2O + 2'-deoxyadenosine <=> NH4(+) + 2'-deoxyinosine | intracellular | 3.5.4.17, 3.5.4.4 | STND_0738 | -
Deoxyinosine:orthophosphate ribosyltransferase | hypoxanthine + 2-deoxy-alpha-D-ribose 1-phosphate(2-) <=> phosphate + 2'-deoxyinosine | intracellular | 2.4.2.1, 2.4.2.4 | STND_1035 or STND_1040 | -
Adenosine aminohydrolase | H(+) + H2O + adenosine <=> NH4(+) + inosine | intracellular | 3.5.4.4 | STND_0738 | -
inosine:phosphate alpha-D-ribosyltransferase | hypoxanthine + alpha-D-ribose 1-phosphate(2-) <=> inosine + phosphate | intracellular | 2.4.2.1, 2.4.2.15, 2.4.2.44 | STND_1035 or STND_1040 | -
Urea amidohydrolase | 2 H(+) + urea + H2O <=> CO(2) + 2 NH4(+) | intracellular | 3.5.1.5 | STND_0274 or STND_0275 or STND_0276 | -
IMP:NAD+ oxidoreductase | H(+) + NADH(2-) + 5'-xanthylate(2-) <=> IMP(2-) + H2O + NAD(+) | intracellular | 1.1.1.205 | STND_1959 | -
IMP:L-aspartate ligase (GDP-forming) | H(+) + IMP(2-) + L-aspartate(1-) + GTP <=> 2 H(+) + GDP(2-) + N(6)-(1,2-dicarboxylatoethyl)-AMP(4-) + phosphate | intracellular | 6.3.4.4 | STND_1891 | -
N6-(1,2-dicarboxyethyl)AMP AMP-lyase (fumarate-forming) | AMP + fumarate(2-) <=> N(6)-(1,2-dicarboxylatoethyl)-AMP(4-) | intracellular | 4.3.2.2 | STND_0042 | -
ATP:GMP phosphotransferase | H(+) + GMP(3-) + ATP <=> GDP(2-) + ADP | intracellular | 2.7.4.8 | STND_1363 | -
polyribonucleotide:phosphate guanylyltransferase | A 3'-phosphopolynucleotide + phosphate <=> GDP(2-) + A 3'-phosphopolynucleotide | intracellular | 2.7.7.8 | STND_0086 | -
polyribonucleotide:phosphate adenylyltransferase | A 3'-phosphopolynucleotide + phosphate <=> A 3'-phosphopolynucleotide + ADP | intracellular | 2.7.7.8 | STND_0086 | -
ATP:polynucleotide adenylyltransferase | ATP + A 3'-phosphopolynucleotide <=> diphosphate(3-) + A 3'-phosphopolynucleotide | intracellular | 2.7.7.19, 2.7.7.48, 2.7.7.6 | STND_0137 or STND_1362 or STND_1806 or STND_1807 or STND_1859 | -
GTP:RNA guanylyltransferase (DNA-directed) | A 3'-phosphopolynucleotide + GTP <=> diphosphate(3-) + A 3'-phosphopolynucleotide | intracellular | 2.7.7.48, 2.7.7.6 | STND_0137 or STND_1362 or STND_1806 or STND_1807 or STND_1859 | -
Deoxyadenosine 5'-triphosphate:DNA deoxynucleotidyltransferase (DNA-directed) | diphosphate(3-) + DNA <=> dATP + DNA | intracellular | 2.7.7.7 | STND_0002 or STND_0068 or STND_0487 or STND_0709 or STND_1101 or STND_1134 or STND_1536 or STND_1696 | -
2'-Deoxyadenosine 5'-triphosphate:oxydized-thioredoxin 2'-oxidoreductase | thioredoxin + ATP <=> thioredoxin disulfide + H2O + dATP | intracellular | 1.17.4.2 | STND_1908 | -
ATP:dADP phosphotransferase | ATP + dADP <=> dATP + ADP | intracellular | 2.7.4.6 | STND_0878 or STND_1132 | -
dATP:pyruvate 2-O-phosphotransferase | pyruvate + dATP <=> H(+) + dADP + phosphoenolpyruvate | intracellular | 2.7.1.40 | STND_1132 or STND_0878 | -
2'-Deoxyadenosine 5'-diphosphate:oxidized-thioredoxin 2'-oxidoreductase | thioredoxin + ADP <=> thioredoxin disulfide + H2O + dADP | intracellular | 1.17.4.1 | STND_1220 or STND_1221 | -
ATP:dAMP phosphotransferase | dADP + ADP <=> ATP + dAMP | intracellular | 2.7.4.11, 2.7.4.3 | STND_1864 | -
2'-Deoxyguanosine 5'-triphosphate:oxydized-thioredoxin 2'-oxidoreductase | thioredoxin + GTP <=> thioredoxin disulfide + H2O + dGTP(3-) | intracellular | 1.17.4.2 | STND_1908 | -
ATP:dGDP phosphotransferase | H(+) + ATP + dGDP <=> dGTP(3-) + ADP | intracellular | 2.7.4.6 | STND_0878 or STND_1132 | -
Deoxyguanosine 5'-triphosphate:DNA deoxynucleotidyltransferase (DNA-directed) | diphosphate(3-) + DNA <=> dGTP(3-) + DNA | intracellular | 2.7.7.7 | STND_0002 or STND_0068 or STND_0487 or STND_0709 or STND_1101 or STND_1134 or STND_1536 or STND_1696 | -
dGTP:pyruvate 2-O-phosphotransferase | pyruvate + dGTP(3-) <=> H(+) + dGDP + phosphoenolpyruvate | intracellular | 2.7.1.40 | STND_1132 or STND_0878 | -
AMP:diphosphate phospho-D-ribosyltransferase | adenine + 5-phosphoribosyl diphosphate <=> diphosphate(3-) + AMP | intracellular | 2.4.2.7, 2.4.2.8 | STND_1160 | -
IMP:diphosphate phospho-D-ribosyltransferase | hypoxanthine + 5-phosphoribosyl diphosphate <=> diphosphate(3-) + IMP(2-) | intracellular | 2.4.2.8 | STND_0012 | -
Inosine 5'-triphosphate pyrophosphohydrolase | H2O + ITP(3-) <=> H(+) + diphosphate(3-) + IMP(2-) | intracellular | 3.6.1.-, 3.6.1.19, 3.6.1.8 | STND_0254 | -
IMP 1,2-hydrolase (decyclizing) | IMP(2-) + H2O <=> 5-formamido-1-(5-phospho-D-ribosyl)imidazole-4-carboxamide(2-) | intracellular | 2.1.2.3, 3.5.4.10 | STND_0032 | -
10-Formyltetrahydrofolate:5'-phosphoribosyl-5-amino-4-imidazolecarboxamide formyltransferase | 10-formyltetrahydrofolate(2-) + 5-amino-1-(5-phospho-D-ribosyl)imidazole-4-carboxamide(2-) <=> 5-formamido-1-(5-phospho-D-ribosyl)imidazole-4-carboxamide(2-) + (6S)-5,6,7,8-tetrahydrofolate | intracellular | 2.1.2.3 | STND_0032 or STND_0031 or STND_0782 | -
5-formaminoimidazole-4-carboxamide-1-beta-D-ribofuranosyl 5'-monophosphate synthetase | ATP + 5-amino-1-(5-phospho-D-ribosyl)imidazole-4-carboxamide(2-) + formate <=> 5-formamido-1-(5-phospho-D-ribosyl)imidazole-4-carboxamide(2-) + ADP + phosphate | intracellular | 6.3.4.- | STND_0032 | -
10-Formyltetrahydrofolate:5'-phosphoribosylglycinamide formyltransferase | H(+) + N(2)-formyl-N(1)-(5-phospho-D-ribosyl)glycinamide(2-) + (6S)-5,6,7,8-tetrahydrofolate <=> 10-formyltetrahydrofolate(2-) + N(1)-(5-phospho-D-ribosyl)glycinamide(1-) | intracellular | 2.1.2.2 | STND_0031 or STND_0032 or STND_0782 | -
5-Phospho-D-ribosylamine:glycine ligase (ADP-forming) | H(+) + N(1)-(5-phospho-D-ribosyl)glycinamide(1-) + ADP + phosphate <=> glycine + ATP + 5-phosphonato-D-ribosylaminium(1-) | intracellular | 6.3.4.13 | STND_0037 | -
5'-Inosinate phosphoribohydrolase | hypoxanthine + D-ribose 5-phosphate <=> IMP(2-) + H2O | intracellular | 3.2.2.12 | STND_0012 | -
XMP:pyrophosphate phosphoribosyltransferase | 9H-xanthine + 5-phosphoribosyl diphosphate <=> diphosphate(3-) + 5'-xanthylate(2-) | intracellular | 2.4.2.22, 2.4.2.8 | STND_0012 or STND_1279 | -
GMP:diphosphate 5-phospho-alpha-D-ribosyltransferase | guanine + 5-phosphoribosyl diphosphate <=> diphosphate(3-) + GMP(3-) | intracellular | 2.4.2.22, 2.4.2.7, 2.4.2.8 | STND_0012 or STND_1279 or STND_1160 | -
GTP diphosphohydrolase (diphosphate-forming) | H2O + GTP <=> H(+) + diphosphate(3-) + GMP(3-) | intracellular | 3.5.4.25, 3.6.1.19, 3.6.1.55, 3.6.1.8, 3.6.1.9 | STND_0254 | -
XTP pyrophosphohydrolase | H(+) + diphosphate(3-) + 5'-xanthylate(2-) <=> XTP(3-) + H2O | intracellular | 3.6.1.-, 3.6.1.19 | STND_0254 | -
2'-Deoxyinosine-5'-triphosphate pyrophosphohydrolase | dITP + H2O <=> H(+) + diphosphate(3-) + dIMP | intracellular | 3.6.1.-, 3.6.1.19 | STND_0254 | -
1-(5'-Phosphoribosyl)-5-amino-4-imidazolecarboxamide:pyrophosphate phosphoribosyltransferase | 5-phosphoribosyl diphosphate + 5-amino-4-imidazolecarboxyamide <=> diphosphate(3-) + 5-amino-1-(5-phospho-D-ribosyl)imidazole-4-carboxamide(2-) | intracellular | 2.4.2.7 | STND_1160 | -
1-(5'-Phosphoribosyl)-5-amino-4-(N-succinocarboxamide)-imidazole AMP-lyase | (2S)-2-[5-amino-1-(5-O-phosphonato-beta-D-ribosyl)imidazole-4-carboxamido]succinate <=> 5-amino-1-(5-phospho-D-ribosyl)imidazole-4-carboxamide(2-) + fumarate(2-) | intracellular | 4.3.2.2 | STND_0042 | -
ATP:GDP phosphotransferase | H(+) + GTP + ADP <=> ATP + GDP(2-) | intracellular | 2.7.4.6, 2.7.4.8 | STND_0878 or STND_1132 | -
ATP:D-ribose-5-phosphate diphosphotransferase | H(+) + AMP + 5-phosphoribosyl diphosphate <=> ATP + D-ribose 5-phosphate | intracellular | 2.7.6.1 | STND_0021 or STND_1393 | -
D-Ribose 1,5-phosphomutase | alpha-D-ribose 1-phosphate(2-) <=> D-ribose 5-phosphate | intracellular | 5.4.2.2, 5.4.2.7 | STND_1042 or STND_0778 | -
ADP-ribose ribophosphohydrolase | H2O + ADP-D-ribose <=> 2 H(+) + AMP + D-ribose 5-phosphate | intracellular | 3.6.1.-, 3.6.1.13, 3.6.1.21, 3.6.1.53 | STND_0561 | -
1-(5-Phosphoribosyl)-5-amino-4-carboxyimidazole:L-aspartate ligase (ADP-forming) | H(+) + (2S)-2-[5-amino-1-(5-O-phosphonato-beta-D-ribosyl)imidazole-4-carboxamido]succinate + ADP + phosphate <=> ATP + L-aspartate(1-) + 5-amino-1-(5-phosphonato-D-ribosyl)imidazole-4-carboxylate | intracellular | 6.3.2.6 | STND_0027 | -
5-carboxyamino-1-(5-phospho-D-ribosyl)imidazole carboxymutase | 5-amino-1-(5-phosphonato-D-ribosyl)imidazole-4-carboxylate <=> 5-carboxylatoamino-1-(5-O-phosphonato-D-ribosyl)imidazole(3-) | intracellular | 5.4.99.18 | STND_0038 | -
ATP:ADP phosphatransferase | ATP + ADP <=> ATP + ADP | intracellular | 2.4.2.12, 2.7.4.6, 3.6.4.10 | STND_0878 or STND_1132 | -
ATP:AMP phosphotransferase | AMP + ATP <=> 2 ADP | intracellular | 2.7.4.3 | STND_1864 | -
ATP:IDP phosphotransferase | H(+) + ATP + IDP <=> ITP(3-) + ADP | intracellular | 2.7.4.6 | STND_0878 | -
Adenosine:phosphate alpha-D-ribosyltransferase | adenosine + phosphate <=> adenine + alpha-D-ribose 1-phosphate(2-) | intracellular | 2.4.2.1, 2.4.2.28 | STND_1035 or STND_1040 | -
Deoxyadenosine:orthophosphate ribosyltransferase | adenine + 2-deoxy-alpha-D-ribose 1-phosphate(2-) <=> 2'-deoxyadenosine + phosphate | intracellular | 2.4.2.1, 2.4.2.4 | STND_1035 or STND_1040 | -
Adenosine ribohydrolase | H2O + adenosine <=> adenine + beta-D-ribose | intracellular | 3.2.2.1, 3.2.2.7, 3.2.2.8 | STND_1035 or STND_1040 | -
Xanthosine:orthophosphate ribosyltransferase | 9H-xanthine + alpha-D-ribose 1-phosphate(2-) <=> xanthosine + phosphate | intracellular | 2.4.2.-, 2.4.2.1 | STND_1035 or STND_1040 | -
guanosine:phosphate alpha-D-ribosyltransferase | guanine + alpha-D-ribose 1-phosphate(2-) <=> guanosine + phosphate | intracellular | 2.4.2.1, 2.4.2.15 | STND_1035 or STND_1040 | -
Deoxyguanosine:orthophosphate ribosyltransferase | guanine + 2-deoxy-alpha-D-ribose 1-phosphate(2-) <=> 2'-deoxyguanosine + phosphate | intracellular | 2.4.2.1, 2.4.2.4 | STND_1035 or STND_1040 | -
ATP:GTP 3'-diphosphotransferase | H(+) + AMP + guanosine 3'-diphosphate 5'-triphosphate <=> ATP + GTP | intracellular | 2.7.6.5 | STND_0149 or STND_1391 | -
2',3'-Cyclic GMP 3'-nucleotidohydrolase | H2O + 2',3'-cyclic GMP <=> H(+) + 3'-GMP | intracellular | 3.1.4.16 | STND_0143 or STND_0145 or STND_0146 | -
2',3'-Cyclic AMP 3'-nucleotidohydrolase | H2O + 2',3'-cyclic AMP <=> H(+) + 3'-AMP | intracellular | 3.1.4.16 | STND_0143 or STND_0145 or STND_0146 | -
ATP:dIDP phosphotransferase | dIDP + ATP <=> dITP + ADP | intracellular | 2.7.4.6 | STND_0878 | -

Genes: STND_1132, STND_0878, STND_0021, STND_1393, STND_1042, STND_0778, STND_1220, STND_1221, STND_0029, STND_0037, STND_0031, STND_0032, STND_0782, STND_0030, STND_0042, STND_0027, STND_0086, STND_0137, STND_1362, STND_1806, STND_1807, STND_1859, STND_1908, STND_0002, STND_0068, STND_0487, STND_0709, STND_1101, STND_1134, STND_1536, STND_1696, STND_1864, STND_1891, STND_1160, STND_0738, STND_1035, STND_1040, STND_1959, STND_0861, STND_0012, STND_1279, STND_1363, STND_0274, STND_0275, STND_0276, STND_0149, STND_1391, STND_0028, STND_0254, STND_0143, STND_0145, STND_0146, STND_0561, STND_0039, STND_0038

Subsystem: Purine metabolism